pinoresinol degradation in an organism or community that the file does not name
Subsystem of GCA_003697165.2 (dienerlab/2026_strain_course), a genome-scale metabolic model of an organism or community that the file does not name. It holds 6 reactions and 6 genes.

1. 3-oxoadipate:NAD+ oxidoreductase, EC 1.3.1.32
   H+ + NADH + Maleylacetate => NAD + 3-Oxoadipate  (cytosol)
   Genes: CP033092_2_1142 or CP033092_2_117 or CP033092_2_2327 or CP033092_2_2393 or CP033092_2_2416 or CP033092_2_3471

2. 3-oxoadipate:NADP+ oxidoreductase, EC 1.3.1.32
   H+ + NADPH + Maleylacetate => NADP + 3-Oxoadipate  (cytosol)
   Genes: CP033092_2_1142 or CP033092_2_117 or CP033092_2_2327 or CP033092_2_2393 or CP033092_2_2416 or CP033092_2_3471

3. vanillin:NAD oxidoreductase, EC 1.2.1.67
   H2O + NAD + Vanillin => 2 H+ + NADH + Vanillate  (cytosol)
   Genes: CP033092_2_1142 or CP033092_2_117 or CP033092_2_2327 or CP033092_2_2393 or CP033092_2_2416 or CP033092_2_3471

4. G6PDH1, EC 1.2.1.67
   NAD + D-glucose-6-phosphate => H+ + NADH + 6-phospho-D-glucono-1-5-lactone  (cytosol)
   Genes: CP033092_2_1142 or CP033092_2_2393 or CP033092_2_2416 or CP033092_2_3471

5. Vanillin: NAD oxidoreductase (34dhbald), EC 1.2.1.67
   H2O + NAD + Protocatechualdehyde <=> H+ + NADH + Protocatechuate  (cytosol)
   Genes: CP033092_2_1142 or CP033092_2_117 or CP033092_2_2327 or CP033092_2_2393 or CP033092_2_2416 or CP033092_2_3471

6. maleylacetate reductase, EC 1.3.1.32
   H+ + NADH + 5-Methylmaleylacetate => NAD + 2-Methyl-3-oxoadipate  (cytosol)
   Genes: CP033092_2_1142 or CP033092_2_117 or CP033092_2_2327 or CP033092_2_2393 or CP033092_2_2416 or CP033092_2_3471

Genes: CP033092_2_1142, CP033092_2_117, CP033092_2_2327, CP033092_2_2393, CP033092_2_2416, CP033092_2_3471